Pathway: Microbial metabolism in diverse environments - Yersinia pestis CO92 (biovar Orientalis) (part 1 of 2)
KEGG pathway ype01120
Organism: Yersinia pestis CO92 (biovar Orientalis) (Prokaryotes > Bacteria > Enterobacteria > Yersinia)
Genes are placed on KEGG's reference pathway by orthology. The organism may not use every step.
Class: Pathway map

## Pentose phosphate pathway (Pentose phosphate cycle) (module M00004, complete in this genome)
Step 1: beta-D-Glucose 6-phosphate <=> D-Glucono-1,5-lactone 6-phosphate. beta-D-Glucose 6-phosphate + NADP+ <=> D-Glucono-1,5-lactone 6-phosphate + NADPH + H+ (R02736, EC 1.1.1.363, 1.1.1.49). Catalysed by glucose-6-phosphate 1-dehydrogenase: zwf (YPO2066). Alternatively: beta-D-Glucose 6-phosphate + NAD+ <=> D-Glucono-1,5-lactone 6-phosphate + NADH + H+ (R10907, EC 1.1.1.363). Catalysed by glucose-6-phosphate 1-dehydrogenase: zwf.
Step 2: D-Glucono-1,5-lactone 6-phosphate <=> 6-Phospho-D-gluconate. D-Glucono-1,5-lactone 6-phosphate + H2O <=> 6-Phospho-D-gluconate (R02035, EC 3.1.1.31). Catalysed by 6-phosphogluconolactonase: YPO1149.
Step 3: 6-Phospho-D-gluconate <=> D-Ribulose 5-phosphate. 6-Phospho-D-gluconate + NADP+ <=> D-Ribulose 5-phosphate + CO2 + NADPH + H+ (R01528, EC 1.1.1.44). Catalysed by 6-phosphogluconate dehydrogenase: gnd (YPO1541). Alternatively: 6-Phospho-D-gluconate + NAD+ <=> D-Ribulose 5-phosphate + CO2 + NADH + H+ (R10221, EC 1.1.1.343). Catalysed by 6-phosphogluconate dehydrogenase: gnd.
Step 4: D-Ribulose 5-phosphate <=> D-Xylulose 5-phosphate (R01529, EC 5.1.3.1). Catalysed by ribulose-phosphate 3-epimerase: rpe (YPO0155).
Step 5: From the product of step 3: D-Ribulose 5-phosphate <=> D-Ribose 5-phosphate. D-Ribose 5-phosphate <=> D-Ribulose 5-phosphate (R01056, EC 5.3.1.6). Catalysed by ribose 5-phosphate isomerase A: rpiA (YPO0915), rpiA (YPO1292); ribose 5-phosphate isomerase B: rpiB (YPO3353).
Step 6: D-Ribose 5-phosphate + D-Xylulose 5-phosphate <=> Sedoheptulose 7-phosphate + D-Glyceraldehyde 3-phosphate. Sedoheptulose 7-phosphate + D-Glyceraldehyde 3-phosphate <=> D-Ribose 5-phosphate + D-Xylulose 5-phosphate (R01641, EC 2.2.1.1). Catalysed by transketolase: tkt (YPO0926), YPO3313, YPO3314.
Step 7: Sedoheptulose 7-phosphate + D-Glyceraldehyde 3-phosphate <=> D-Erythrose 4-phosphate + D-Fructose 6-phosphate (R08575, EC 2.2.1.2). Catalysed by transaldolase: talB (YPO0463).
Step 8: D-Erythrose 4-phosphate + D-Xylulose 5-phosphate <=> D-Fructose 6-phosphate + D-Glyceraldehyde 3-phosphate. D-Fructose 6-phosphate + D-Glyceraldehyde 3-phosphate <=> D-Erythrose 4-phosphate + D-Xylulose 5-phosphate (R01067, EC 2.2.1.1). Catalysed by transketolase: tkt, YPO3313, YPO3314.
Step 9: D-Fructose 6-phosphate <=> alpha-D-Glucose 6-phosphate. alpha-D-Glucose 6-phosphate <=> D-Fructose 6-phosphate (R13199, EC 5.3.1.9). Catalysed by glucose-6-phosphate isomerase: pgi (YPO3718).
Step 10: alpha-D-Glucose 6-phosphate <=> beta-D-Glucose 6-phosphate (R02739, EC 5.1.3.15, 5.3.1.9). Catalysed by glucose-6-phosphate 1-epimerase: YPO2156; glucose-6-phosphate isomerase: pgi.

## Galacturonate degradation, bacteria, galacturonate => pyruvate + glyceraldehyde-3P (module M00631, complete in this genome)
Step 1: D-Galacturonate <=> D-Tagaturonate (R01983, EC 5.3.1.12). Catalysed by glucuronate isomerase: uxaC (YPO0579).
Step 2: D-Tagaturonate <=> D-Altronate. D-Altronate + NAD+ <=> D-Tagaturonate + NADH + H+ (R02555, EC 1.1.1.58). Catalysed by tagaturonate reductase: uxaB (YPO0580).
Step 3: D-Altronate <=> 2-Dehydro-3-deoxy-D-gluconate. D-Altronate <=> 2-Dehydro-3-deoxy-D-gluconate + H2O (R01540, EC 4.2.1.7). Catalysed by altronate hydrolase: uxaA (YPO0581).
Step 4: 2-Dehydro-3-deoxy-D-gluconate <=> 2-Dehydro-3-deoxy-6-phospho-D-gluconate. ATP + 2-Dehydro-3-deoxy-D-gluconate <=> ADP + 2-Dehydro-3-deoxy-6-phospho-D-gluconate (R01541, EC 2.7.1.45). Catalysed by 2-dehydro-3-deoxygluconokinase: kdgK (YPO3990).
Step 5: 2-Dehydro-3-deoxy-6-phospho-D-gluconate <=> Pyruvate + D-Glyceraldehyde 3-phosphate. 2-Dehydro-3-deoxy-6-phospho-D-gluconate <=> D-Glyceraldehyde 3-phosphate + Pyruvate (R05605, EC 4.1.2.14). Catalysed by 2-dehydro-3-deoxyphosphogluconate aldolase / (4S)-4-hydroxy-2-oxoglutarate aldolase: eda (YPO2067).

## Dissimilatory nitrate reduction, nitrate => ammonia (module M00530, complete in this genome)
Step 1: Nitrate => Nitrite. Nitrite + Acceptor + H2O <=> Nitrate + Reduced acceptor (R00798, EC 1.7.99.-). Catalysed by nitrate reductase (cytochrome): napA (YPO3038); nitrate reductase (cytochrome), electron transfer subunit: napB (YPO3037). Alternatively: 2 Ferrocytochrome + Nitrate <=> 2 Ferricytochrome + Nitrite + H2O (R03071, EC 1.9.6.1). Catalysed by nitrate reductase (cytochrome): napA.
Step 2: Nitrite <=> Ammonia. Ammonia + 3 NAD+ + 2 H2O <=> Nitrite + 3 NADH + 3 H+ (R00787, EC 1.7.1.15). Catalysed by nitrite reductase (NADH) large subunit: nirB (YPO0161); nitrite reductase (NADH) small subunit: nirD (YPO0160).

## Phosphate acetyltransferase-acetate kinase pathway, acetyl-CoA => acetate (module M00579, complete in this genome)
Step 1: Acetyl-CoA <=> Acetyl phosphate. Acetyl-CoA + Orthophosphate <=> CoA + Acetyl phosphate (R00230, EC 2.3.1.8). Catalysed by phosphate acetyltransferase: pta (YPO2567).
Step 2: Acetyl phosphate <=> Acetate. ATP + Acetate <=> ADP + Acetyl phosphate (R00315, EC 2.7.2.1). Catalysed by acetate kinase: ack (YPO2566).

## CAM (Crassulacean acid metabolism), dark (module M00168, complete in this genome)
Step 1: Phosphoenolpyruvate + CO2 <=> Oxaloacetate. Orthophosphate + Oxaloacetate <=> H2O + Phosphoenolpyruvate + CO2 (R00345, EC 4.1.1.31). Catalysed by phosphoenolpyruvate carboxylase: glu (YPO3929).
Step 2: Oxaloacetate <=> (S)-Malate. (S)-Malate + NAD+ <=> Oxaloacetate + NADH + H+ (R00342, EC 1.1.1.37). Catalysed by malate dehydrogenase: mdh (YPO3516).

## Reductive pentose phosphate cycle (Calvin cycle) (module M00165, partly present)
Step 1: CO2 + D-Ribulose 1,5-bisphosphate <=> 3-Phospho-D-glycerate. Reaction R00024. No gene is listed for this step.
Step 2: 3-Phospho-D-glycerate <=> 3-Phospho-D-glyceroyl phosphate. ATP + 3-Phospho-D-glycerate <=> ADP + 3-Phospho-D-glyceroyl phosphate (R01512, EC 2.7.2.3). Catalysed by phosphoglycerate kinase: pgk (YPO0921).
Step 3: 3-Phospho-D-glyceroyl phosphate <=> D-Glyceraldehyde 3-phosphate. D-Glyceraldehyde 3-phosphate + Orthophosphate + NAD+ <=> 3-Phospho-D-glyceroyl phosphate + NADH + H+ (R01061, EC 1.2.1.12). Catalysed by glyceraldehyde 3-phosphate dehydrogenase (phosphorylating): gapA (YPO2157).
Step 4: D-Glyceraldehyde 3-phosphate <=> Glycerone phosphate (R01015, EC 5.3.1.1). Catalysed by triosephosphate isomerase (TIM): tpi (YPO0085).
Step 5: D-Glyceraldehyde 3-phosphate + Glycerone phosphate <=> D-Fructose 1,6-bisphosphate. D-Fructose 1,6-bisphosphate <=> Glycerone phosphate + D-Glyceraldehyde 3-phosphate (R01068, EC 4.1.2.13). Catalysed by fructose-bisphosphate aldolase, class II: fba (YPO0920), YPO3960.
Step 6: D-Fructose 1,6-bisphosphate <=> D-Fructose 6-phosphate. D-Fructose 1,6-bisphosphate + H2O <=> D-Fructose 6-phosphate + Orthophosphate (R00762, EC 3.1.3.11). Catalysed by fructose-1,6-bisphosphatase I: fbp (YPO3520).
Step 7: D-Fructose 6-phosphate + D-Glyceraldehyde 3-phosphate <=> D-Erythrose 4-phosphate + D-Xylulose 5-phosphate. Reaction R01067 (tkt, YPO3313, YPO3314), as in step 8 of module M00004.
Step 8: D-Erythrose 4-phosphate + Glycerone phosphate <=> Sedoheptulose 1,7-bisphosphate. Sedoheptulose 1,7-bisphosphate <=> Glycerone phosphate + D-Erythrose 4-phosphate (R01829, EC 4.1.2.13). Catalysed by fructose-bisphosphate aldolase, class II: fba, YPO3960.
Step 9: From the product of step 7: D-Erythrose 4-phosphate + D-Fructose 6-phosphate <=> Sedoheptulose 7-phosphate + D-Glyceraldehyde 3-phosphate. Reaction R08575 (talB), as in step 7 of module M00004.
Step 10: From the product of step 8: Sedoheptulose 1,7-bisphosphate <=> Sedoheptulose 7-phosphate. Reaction R01845. No gene is listed for this step.
Step 11: Sedoheptulose 7-phosphate + D-Glyceraldehyde 3-phosphate <=> D-Ribose 5-phosphate + D-Xylulose 5-phosphate. Reaction R01641 (tkt, YPO3313, YPO3314), as in step 6 of module M00004.
Step 12: D-Ribose 5-phosphate <=> D-Ribulose 5-phosphate. Reaction R01056 (rpiA, rpiB), as in step 5 of module M00004.
Step 13: From the product of step 11: D-Xylulose 5-phosphate <=> D-Ribulose 5-phosphate. Reaction R01529 (rpe), as in step 4 of module M00004.
Step 14: D-Ribulose 5-phosphate <=> D-Ribulose 1,5-bisphosphate. ATP + D-Ribulose 5-phosphate <=> ADP + D-Ribulose 1,5-bisphosphate (R01523, EC 2.7.1.19). Catalysed by phosphoribulokinase: prk (YPO0178).

## Reductive citrate cycle (Arnon-Buchanan cycle) (module M00173, partly present)
Step 1: Acetyl-CoA <=> Pyruvate. 2 Reduced ferredoxin + Acetyl-CoA + CO2 + 2 H+ <=> 2 Oxidized ferredoxin + Pyruvate + CoA (R01196, EC 1.2.7.1). Catalysed by pyruvate-ferredoxin/flavodoxin oxidoreductase: nifJ (YPO2334). Alternatively: Pyruvate + CoA + Oxidized flavodoxin <=> Acetyl-CoA + CO2 + Reduced flavodoxin (R10866, EC 1.2.8.1). Catalysed by pyruvate-ferredoxin/flavodoxin oxidoreductase: nifJ.
Step 2: Pyruvate <=> Phosphoenolpyruvate. ATP + Pyruvate + H2O <=> AMP + Phosphoenolpyruvate + Orthophosphate (R00199, EC 2.7.9.2). Catalysed by pyruvate, water dikinase: pps (YPO2409).
Step 3: Phosphoenolpyruvate <=> Oxaloacetate. Reaction R00345 (glu), as in step 1 of module M00168.
Step 4: Oxaloacetate <=> (S)-Malate. Reaction R00342 (mdh), as in step 2 of module M00168.
Step 5: (S)-Malate <=> Fumarate. (S)-Malate <=> Fumarate + H2O (R01082, EC 4.2.1.2). Catalysed by fumarate hydratase, class I: fumA (YPO3335); fumarate hydratase, class II: fumC (YPO2264).
Step 6: Fumarate <=> Succinate. Quinone + Succinate <=> Hydroquinone + Fumarate (R02164, EC 1.3.5.1). Catalysed by succinate dehydrogenase flavoprotein subunit: sdhA (YPO1111); succinate dehydrogenase iron-sulfur subunit: sdhB (YPO1112); succinate dehydrogenase cytochrome b subunit: cybA (YPO1109); succinate dehydrogenase membrane anchor subunit: sdhD (YPO1110); succinate dehydrogenase flavoprotein subunit: b4154 (YPO0360); succinate dehydrogenase iron-sulfur subunit: b4153 (YPO0359); succinate dehydrogenase subunit C: b4152 (YPO0358); succinate dehydrogenase subunit D: b4151 (YPO0357).
Step 7: Succinate <=> Succinyl-CoA. ATP + Succinate + CoA <=> ADP + Orthophosphate + Succinyl-CoA (R00405, EC 6.2.1.5). Catalysed by succinyl-CoA synthetase alpha subunit: sucD (YPO1116); succinyl-CoA synthetase beta subunit: b0728 (YPO1115).
Step 8: Succinyl-CoA <=> 2-Oxoglutarate. Reaction R01197. No gene is listed for this step.
Step 9: 2-Oxoglutarate <=> Isocitrate. Isocitrate + NADP+ <=> 2-Oxoglutarate + CO2 + NADPH + H+ (R00267, EC 1.1.1.42). Catalysed by isocitrate dehydrogenase: icd (YPO1641).
Step 10: Isocitrate <=> cis-Aconitate. Isocitrate <=> cis-Aconitate + H2O (R01900, EC 4.2.1.3). Catalysed by aconitate hydratase: acn (YPO2221); aconitate hydratase 2 / 2-methylisocitrate dehydratase: acnB (YPO3415).
Step 11: cis-Aconitate <=> Citrate. Citrate <=> cis-Aconitate + H2O (R01325, EC 4.2.1.3). Catalysed by aconitate hydratase: acn; aconitate hydratase 2 / 2-methylisocitrate dehydratase: acnB.
Step 12: Citrate <=> (3S)-Citryl-CoA. Reaction R01322. No gene is listed for this step.
Step 13: (3S)-Citryl-CoA <=> Oxaloacetate + Acetyl-CoA. Reaction R00354. No gene is listed for this step.

## Assimilatory sulfate reduction, sulfate => H2S (module M00176, partly present)
Step 1: Sulfate <=> Adenylyl sulfate. ATP + Sulfate <=> Diphosphate + Adenylyl sulfate (R00529, EC 2.7.7.4). Catalysed by sulfate adenylyltransferase subunit 1: cysN (YPO3365); sulfate adenylyltransferase subunit 2: cysD (YPO3366).
Step 2: Adenylyl sulfate <=> 3'-Phosphoadenylyl sulfate. ATP + Adenylyl sulfate <=> ADP + 3'-Phosphoadenylyl sulfate (R00509, EC 2.7.1.25). Catalysed by adenylylsulfate kinase: cysC (YPO3364).
Step 3: 3'-Phosphoadenylyl sulfate <=> Sulfite. Reaction R02021. No gene is listed for this step.
Step 4: Sulfite <=> Hydrogen sulfide. Hydrogen sulfide + 3 NADP+ + 3 H2O <=> Sulfite + 3 NADPH + 3 H+ (R00858, EC 1.8.1.2). Catalysed by sulfite reductase (NADPH) flavoprotein alpha-component: cysJ (YPO3372); sulfite reductase (NADPH) hemoprotein beta-component: cysI (YPO3371).

## Homoprotocatechuate degradation, homoprotocatechuate => 2-oxohept-3-enedioate (module M00533, partly present)
Step 1: 3,4-Dihydroxyphenylacetate <=> 2-Hydroxy-5-carboxymethylmuconate semialdehyde. 3,4-Dihydroxyphenylacetate + Oxygen <=> 2-Hydroxy-5-carboxymethylmuconate semialdehyde (R03303, EC 1.13.11.15). Catalysed by 3,4-dihydroxyphenylacetate 2,3-dioxygenase: hpaD (YPO1764).
Step 2: 2-Hydroxy-5-carboxymethylmuconate semialdehyde <=> 5-Carboxymethyl-2-hydroxymuconate. 2-Hydroxy-5-carboxymethylmuconate semialdehyde + NAD+ + H2O <=> 5-Carboxymethyl-2-hydroxymuconate + NADH + H+ (R04418, EC 1.2.1.60). Catalysed by 5-carboxymethyl-2-hydroxymuconic-semialdehyde dehydrogenase: hpaE (YPO1763).
Step 3: 5-Carboxymethyl-2-hydroxymuconate <=> 5-Carboxy-2-oxohept-3-enedioate (R04379, EC 5.3.3.10). Catalysed by 5-carboxymethyl-2-hydroxymuconate isomerase: hpaF (YPO1765).
Step 4: 5-Carboxy-2-oxohept-3-enedioate <=> 2-Hydroxyhepta-2,4-dienedioate. Reaction R04380. No gene is listed for this step.
Step 5: 2-Hydroxyhepta-2,4-dienedioate <=> 2-Oxohept-3-enedioate. Reaction R04134. No gene is listed for this step.

## Further reactions
  Acetyl-CoA <=> Malonyl-CoA. ATP + Acetyl-CoA + HCO3- <=> ADP + Orthophosphate + Malonyl-CoA (R00742, EC 6.4.1.2). Catalysed by acetyl-CoA carboxylase, biotin carboxylase subunit: accC (YPO3658); acetyl-CoA carboxylase carboxyl transferase subunit alpha: accA (YPO1060); acetyl-CoA carboxylase carboxyl transferase subunit beta: accD (YPO2768); acetyl-CoA carboxylase biotin carboxyl carrier protein: accB (YPO3659).
  3-Hydroxypropionyl-CoA <=> Propenoyl-CoA. 3-Hydroxypropionyl-CoA <=> Propenoyl-CoA + H2O (R03045, EC 4.2.1.17). Catalysed by 3-hydroxyacyl-CoA dehydrogenase / enoyl-CoA hydratase / 3-hydroxybutyryl-CoA epimerase: faoA (YPO2747); 3-hydroxyacyl-CoA dehydrogenase / enoyl-CoA hydratase / 3-hydroxybutyryl-CoA epimerase / enoyl-CoA isomerase: fadB (YPO3766).
  Propenoyl-CoA <=> Propanoyl-CoA. Propanoyl-CoA + NADP+ <=> Propenoyl-CoA + NADPH + H+ (R00919, EC 1.3.1.-). Catalysed by acrylyl-CoA reductase (NADPH): yhdH (YPO3663).
  Crotonoyl-CoA <=> (S)-3-Hydroxybutanoyl-CoA. (S)-3-Hydroxybutanoyl-CoA <=> Crotonoyl-CoA + H2O (R03026, EC 4.2.1.17). Catalysed by 3-hydroxyacyl-CoA dehydrogenase / enoyl-CoA hydratase / 3-hydroxybutyryl-CoA epimerase: faoA; 3-hydroxyacyl-CoA dehydrogenase / enoyl-CoA hydratase / 3-hydroxybutyryl-CoA epimerase / enoyl-CoA isomerase: fadB.
  (S)-3-Hydroxybutanoyl-CoA <=> Acetoacetyl-CoA. (S)-3-Hydroxybutanoyl-CoA + NAD+ <=> Acetoacetyl-CoA + NADH + H+ (R01975, EC 1.1.1.35). Catalysed by 3-hydroxyacyl-CoA dehydrogenase / enoyl-CoA hydratase / 3-hydroxybutyryl-CoA epimerase: faoA; 3-hydroxyacyl-CoA dehydrogenase / enoyl-CoA hydratase / 3-hydroxybutyryl-CoA epimerase / enoyl-CoA isomerase: fadB.
  Acetoacetyl-CoA <=> Acetyl-CoA. 2 Acetyl-CoA <=> CoA + Acetoacetyl-CoA (R00238, EC 2.3.1.16). Catalysed by acetyl-CoA acyltransferase: YPO2746, fadA (YPO3767).
  2-Hydroxymuconate <=> gamma-Oxalocrotonate (R03966, EC 5.3.2.6). Catalysed by 4-oxalocrotonate tautomerase: YPO3989.
  Acetaldehyde <=> Acetyl-CoA. Acetaldehyde + CoA + NAD+ <=> Acetyl-CoA + NADH + H+ (R00228, EC 1.2.1.10). Catalysed by acetaldehyde dehydrogenase / alcohol dehydrogenase: adhE (YPO2180).
  2-Hydroxy-5-methyl-cis,cis-muconate <=> 2-Oxo-5-methyl-cis-muconate (R05389, EC 5.3.2.6). Catalysed by 4-oxalocrotonate tautomerase: YPO3989.
  Oxaloacetate + Acetyl-CoA <=> Citrate. Citrate + CoA <=> Acetyl-CoA + H2O + Oxaloacetate (R00351, EC 2.3.3.1). Catalysed by citrate synthase: gltA (YPO1108).
  Isocitrate <=> Oxalosuccinate. Isocitrate + NADP+ <=> Oxalosuccinate + NADPH + H+ (R01899, EC 1.1.1.42). Catalysed by isocitrate dehydrogenase: icd.
  Oxalosuccinate <=> 2-Oxoglutarate. Oxalosuccinate <=> 2-Oxoglutarate + CO2 (R00268, EC 1.1.1.42). Catalysed by isocitrate dehydrogenase: icd.
  2-Oxoglutarate <=> L-Glutamate. L-Glutamate + NADP+ + H2O <=> 2-Oxoglutarate + Ammonia + NADPH + H+ (R00248, EC 1.4.1.13, 1.4.1.4). Catalysed by glutamate dehydrogenase (NADP+): gdhA (YPO3971); glutamate synthase (NADPH) large chain: aspB (YPO3557); glutamate synthase (NADPH) small chain: aspB (YPO3558).
  5-Oxopentanoate <=> Glutarate. 5-Oxopentanoate + NAD+ + H2O <=> Glutarate + NADH + H+ (R02401, EC 1.2.1.20). Catalysed by succinate-semialdehyde dehydrogenase / glutarate-semialdehyde dehydrogenase: YPO1290.
  L-Lysine <=> D-Lysine (R00460, EC 5.1.1.10). Catalysed by amino-acid racemase: YPO2758; amino-acid racemase: YPO1687.
  2-Oxoadipate <=> (R)-2-Hydroxyglutarate. 2-Oxoadipate + Oxygen <=> (R)-2-Hydroxyglutarate + CO2 (R13011, EC 1.13.11.93). Catalysed by 2-oxoadipate dioxygenase/decarboxylase: YPO1397.
  (R)-2-Hydroxyglutarate <=> 2-Oxoglutarate (R13036, EC 1.1.-.-). Catalysed by (R)-2-hydroxyglutarate dehydrogenase: YPO2407.
  Glycine <=> L-Serine. 5,10-Methylenetetrahydrofolate + Glycine + H2O <=> Tetrahydrofolate + L-Serine (R00945, EC 2.1.2.1). Catalysed by glycine hydroxymethyltransferase: glyA (YPO2907).
  Hydroxypyruvate <=> D-Glycerate. D-Glycerate + NAD+ <=> Hydroxypyruvate + NADH + H+ (R01388, EC 1.1.1.81). Catalysed by glyoxylate/hydroxypyruvate/2-ketogluconate reductase: YPO4078.
  D-Glycerate <=> 2-Phospho-D-glycerate. D-Glycerate + ATP <=> 2-Phospho-D-glycerate + ADP (R08572, EC 2.7.1.165). Catalysed by glycerate 2-kinase: glxK (YPO3980).
  2-Phospho-D-glycerate <=> Phosphoenolpyruvate. 2-Phospho-D-glycerate <=> Phosphoenolpyruvate + H2O (R00658, EC 4.2.1.11). Catalysed by enolase 1/2/3: eno (YPO3376).
  5-Carboxy-2-pentenoyl-CoA <=> (3S)-3-Hydroxyadipyl-CoA. 5-Carboxy-2-pentenoyl-CoA + H2O <=> (3S)-3-Hydroxyadipyl-CoA (R06942, EC 4.2.1.17). Catalysed by 3-hydroxyacyl-CoA dehydrogenase / enoyl-CoA hydratase / 3-hydroxybutyryl-CoA epimerase: faoA; 3-hydroxyacyl-CoA dehydrogenase / enoyl-CoA hydratase / 3-hydroxybutyryl-CoA epimerase / enoyl-CoA isomerase: fadB.
  (3S)-3-Hydroxyadipyl-CoA <=> 3-Oxoadipyl-CoA. (3S)-3-Hydroxyadipyl-CoA + NAD+ <=> 3-Oxoadipyl-CoA + NADH + H+ (R06941, EC 1.1.1.35). Catalysed by 3-hydroxyacyl-CoA dehydrogenase / enoyl-CoA hydratase / 3-hydroxybutyryl-CoA epimerase: faoA; 3-hydroxyacyl-CoA dehydrogenase / enoyl-CoA hydratase / 3-hydroxybutyryl-CoA epimerase / enoyl-CoA isomerase: fadB.
  3-Oxoadipyl-CoA <=> Succinyl-CoA. Succinyl-CoA + Acetyl-CoA <=> CoA + 3-Oxoadipyl-CoA (R00829, EC 2.3.1.16). Catalysed by acetyl-CoA acyltransferase: YPO2746, fadA.
  Acetate <=> Acetyl-CoA. ATP + Acetate + CoA <=> AMP + Diphosphate + Acetyl-CoA (R00235, EC 6.2.1.1). Catalysed by acetyl-CoA synthetase: acs (YPO0253).
  CO2 <=> Formate. CO2 + Hydrogen <=> Formate (R12754, EC 1.17.98.5). Catalysed by formate dehydrogenase (hydrogenase) / hydrogen-dependent carbon dioxide reductase: b4079 (YPO0344).
  10-Formyltetrahydrofolate <=> 5,10-Methenyltetrahydrofolate. 5,10-Methenyltetrahydrofolate + H2O <=> 10-Formyltetrahydrofolate + H+ (R01655, EC 3.5.4.9). Catalysed by methylenetetrahydrofolate dehydrogenase (NADP+) / methenyltetrahydrofolate cyclohydrolase: ads (YPO2824).
  5,10-Methenyltetrahydrofolate <=> 5,10-Methylenetetrahydrofolate. 5,10-Methylenetetrahydrofolate + NADP+ <=> 5,10-Methenyltetrahydrofolate + NADPH (R01220, EC 1.5.1.5). Catalysed by methylenetetrahydrofolate dehydrogenase (NADP+) / methenyltetrahydrofolate cyclohydrolase: ads.
  5,10-Methylenetetrahydrofolate <=> 5-Methyltetrahydrofolate. 5-Methyltetrahydrofolate + NAD+ <=> 5,10-Methylenetetrahydrofolate + NADH + H+ (R07168, EC 1.5.1.54). Catalysed by methylenetetrahydrofolate reductase (NADH): metF (YPO0117), YPO0287.
  L-Lysine <=> Cadaverine. L-Lysine <=> Cadaverine + CO2 (R00462, EC 4.1.1.18). Catalysed by lysine decarboxylase: YPO1529.
  (2R)-3-Sulfolactate <=> 3-Sulfopyruvate. (2R)-3-Sulfolactate + NAD+ <=> 3-Sulfopyruvate + NADH + H+ (R07136, EC 1.1.1.37). Catalysed by malate dehydrogenase: mdh.
  L-Aspartate <=> 4-Phospho-L-aspartate. ATP + L-Aspartate <=> ADP + 4-Phospho-L-aspartate (R00480, EC 2.7.2.4). Catalysed by aspartate kinase: apk (YPO3719); bifunctional aspartokinase / homoserine dehydrogenase 1: thrA (YPO0459); bifunctional aspartokinase / homoserine dehydrogenase 2: metL (YPO0116).
  4-Phospho-L-aspartate <=> L-Aspartate 4-semialdehyde. L-Aspartate 4-semialdehyde + Orthophosphate + NADP+ <=> 4-Phospho-L-aspartate + NADPH + H+ (R02291, EC 1.2.1.11). Catalysed by aspartate-semialdehyde dehydrogenase: asd (YPO3949).
  Ascorbate <=> L-Ascorbate 6-phosphate. Protein N(pi)-phospho-L-histidine + Ascorbate <=> Protein histidine + L-Ascorbate 6-phosphate (R07671, EC 2.7.1.194). Catalysed by ascorbate PTS system EIIA or EIIAB component: YPO2569; ascorbate PTS system EIIC component: YPO2782.
  L-Xylulose 5-phosphate <=> L-Ribulose 5-phosphate. L-Ribulose 5-phosphate <=> L-Xylulose 5-phosphate (R03244, EC 5.1.3.22). Catalysed by L-ribulose-5-phosphate 3-epimerase: sgbU (YPO3333).
  L-Ribulose 5-phosphate <=> D-Xylulose 5-phosphate (R05850, EC 5.1.3.4). Catalysed by L-ribulose-5-phosphate 4-epimerase: araD (YPO2230), araD (YPO3326).
  3-Oxopropanoate <=> Acetyl-CoA. 3-Oxopropanoate + CoA + NAD+ <=> Acetyl-CoA + CO2 + NADH + H+ (R00705, EC 1.2.1.18, 1.2.1.27). Catalysed by malonate-semialdehyde dehydrogenase (acetylating) / methylmalonate-semialdehyde dehydrogenase: YPO2577.
  3-Oxopropanoate <=> Acetyl-CoA. 3-Oxopropanoate + CoA + NADP+ <=> Acetyl-CoA + CO2 + NADPH + H+ (R00706, EC 1.2.1.18). Catalysed by malonate-semialdehyde dehydrogenase (acetylating) / methylmalonate-semialdehyde dehydrogenase: YPO2577.
  D-Fructose 6-phosphate <=> D-Fructose 1,6-bisphosphate. ATP + D-Fructose 6-phosphate <=> ADP + D-Fructose 1,6-bisphosphate (R00756, EC 2.7.1.11). Catalysed by 6-phosphofructokinase 1: pfkA (YPO0078).
  6-Phospho-D-gluconate <=> 2-Dehydro-3-deoxy-6-phospho-D-gluconate. 6-Phospho-D-gluconate <=> 2-Dehydro-3-deoxy-6-phospho-D-gluconate + H2O (R02036, EC 4.2.1.12). Catalysed by phosphogluconate dehydratase: edd (YPO2533).
  Oxaloacetate <=> Phosphoenolpyruvate. ATP + Oxaloacetate <=> ADP + Phosphoenolpyruvate + CO2 (R00341, EC 4.1.1.49). Catalysed by phosphoenolpyruvate carboxykinase (ATP): pck (YPO0138).
  (S)-Malate <=> Pyruvate + CO2. (S)-Malate + NADP+ <=> Pyruvate + CO2 + NADPH + H+ (R00216, EC 1.1.1.40). Catalysed by malate dehydrogenase (oxaloacetate-decarboxylating)(NADP+): maeB (YPO3034).
  (Z)-But-2-ene-1,2,3-tricarboxylate <=> (2S,3R)-3-Hydroxybutane-1,2,3-tricarboxylate. (2S,3R)-3-Hydroxybutane-1,2,3-tricarboxylate <=> (Z)-But-2-ene-1,2,3-tricarboxylate + H2O (R04425, EC 4.2.1.99). Catalysed by aconitate hydratase 2 / 2-methylisocitrate dehydratase: acnB; aconitate hydratase A / 2-methylisocitrate dehydratase: acn.
  Glycolate <=> Glyoxylate. Glycolate + NADP+ <=> Glyoxylate + NADPH + H+ (R00465, EC 1.1.1.79). Catalysed by glyoxylate/hydroxypyruvate/2-ketogluconate reductase: YPO4078.
  (S)-Malate <=> Glyoxylate. (S)-Malate + CoA <=> Acetyl-CoA + H2O + Glyoxylate (R00472, EC 2.3.3.9). Catalysed by malate synthase: aceB (YPO3726).
  Pyruvate <=> Phosphoenolpyruvate. ATP + Pyruvate <=> ADP + Phosphoenolpyruvate (R00200, EC 2.7.1.40). Catalysed by pyruvate kinase: pykA (YPO2064), pykF (YPO2393).
  Pyruvate <=> Acetyl-CoA. Pyruvate + CoA + NAD+ <=> Acetyl-CoA + CO2 + NADH + H+ (R00209, EC 1.2.1.104). Catalysed by pyruvate dehydrogenase E1 component: aceE (YPO3419); dihydrolipoyl dehydrogenase: lpd (YPO3417), YPO3917; pyruvate dehydrogenase E2 component (dihydrolipoyllysine-residue acetyltransferase): aceF (YPO3418).
  Pyruvate <=> Acetyl-CoA. Acetyl-CoA + Formate <=> CoA + Pyruvate (R00212, EC 2.3.1.54). Catalysed by formate C-acetyltransferase: pfl (YPO1383).
  Pyruvate + Succinate semialdehyde <=> 2,4-Dihydroxyhept-2-enedioate. Succinate semialdehyde + Pyruvate <=> 2,4-Dihydroxyhept-2-enedioate (R01647, EC 4.1.2.52). Catalysed by 4-hydroxy-2-oxoheptanedioate aldolase: hpaI (YPO1767).
  Succinate semialdehyde <=> Succinate. Succinate semialdehyde + NAD+ + H2O <=> Succinate + NADH + H+ (R00713, EC 1.2.1.16). Catalysed by succinate-semialdehyde dehydrogenase / glutarate-semialdehyde dehydrogenase: YPO1290.
  Succinate semialdehyde <=> Succinate. Succinate semialdehyde + NADP+ + H2O <=> Succinate + NADPH + H+ (R00714, EC 1.2.1.16, 1.2.1.79). Catalysed by succinate-semialdehyde dehydrogenase / glutarate-semialdehyde dehydrogenase: YPO1290.
  L-Glutamate <=> L-Glutamine. 2 L-Glutamate + NADP+ <=> L-Glutamine + 2-Oxoglutarate + NADPH + H+ (R00114, EC 1.4.1.13). Catalysed by glutamate synthase (NADPH) large chain: aspB; glutamate synthase (NADPH) small chain: aspB.
  2-Oxoglutarate <=> Succinyl-CoA. 2-Oxoglutarate + CoA + NAD+ <=> Succinyl-CoA + CO2 + NADH + H+ (R08549, EC 1.2.1.105). Catalysed by 2-oxoglutarate dehydrogenase E1 component: sucA (YPO1113); dihydrolipoyl dehydrogenase: lpd, YPO3917; 2-oxoglutarate dehydrogenase E2 component (dihydrolipoamide succinyltransferase): sucB (YPO1114).
  4-Aminobutanoate <=> Succinate semialdehyde. 4-Aminobutanoate + 2-Oxoglutarate <=> Succinate semialdehyde + L-Glutamate (R01648, EC 2.6.1.19). Catalysed by 4-aminobutyrate aminotransferase: gabT (YPO2844).
  L-Glutamate <=> L-Glutamyl-tRNA(Glu). tRNA(Glu) + L-Glutamate + ATP <=> L-Glutamyl-tRNA(Glu) + Diphosphate + AMP (R05578, EC 6.1.1.17). Catalysed by glutamyl-tRNA synthetase: gltX (YPO2984).
  L-Glutamyl-tRNA(Glu) <=> (S)-4-Amino-5-oxopentanoate. L-Glutamyl-tRNA(Glu) + NADPH + H+ <=> (S)-4-Amino-5-oxopentanoate + tRNA(Glu) + NADP+ (R04109, EC 1.2.1.70). Catalysed by glutamyl-tRNA reductase: hemA (YPO2016).
  (S)-4-Amino-5-oxopentanoate <=> 5-Aminolevulinate. 5-Aminolevulinate <=> (S)-4-Amino-5-oxopentanoate (R02272, EC 5.4.3.8). Catalysed by glutamate-1-semialdehyde 2,1-aminomutase: gsa (YPO3389).
  5-Aminolevulinate <=> Porphobilinogen. 2 5-Aminolevulinate <=> Porphobilinogen + 2 H2O (R00036, EC 4.2.1.24). Catalysed by porphobilinogen synthase: hemB (YPO3771).
  Porphobilinogen <=> Hydroxymethylbilane. 4 Porphobilinogen + H2O <=> Hydroxymethylbilane + 4 Ammonia (R00084, EC 2.5.1.61). Catalysed by hydroxymethylbilane synthase: hemC (YPO3849).
  Hydroxymethylbilane <=> Uroporphyrinogen III. Hydroxymethylbilane <=> Uroporphyrinogen III + H2O (R03165, EC 4.2.1.75). Catalysed by uroporphyrinogen-III synthase: hemD (YPO3850).
